Chlorocyclohexane and chlorobenzene degradation in Clostridium botulinum Ba4 str. 657
Subsystem of 515621.3 (emmamglass/PATHGENN), a genome-scale metabolic model of Clostridium botulinum Ba4 str. 657. It holds 6 reactions and 3 genes.
The model file names no subsystems; reactions are grouped by the subsystem or pathway that their identifiers have in BiGG, VMH, KEGG or MetaCyc, so a group may be only a fragment of its pathway.
Gene identifiers with a prefix, such as llu:AKJ09_01258, appear to be sequence matches in KEGG and can belong to other species.

reaction | equation | compartment | EC | gene rule | PMID
4-carboxymethylenebut-2-en-4-olide lactonohydrolase | trans-4-Carboxymethylenebut-2-en-4-olide + H2O ⇌ Maleylacetate + H+ | cytosol | 3.1.1.45 | llu:AKJ09_01258 | -
4-Carboxymethylenebut-2-en-4-olide lactonohydrolase | 4-Carboxymethylenebut-2-en-4-olide + H2O ⇌ H+ + Maleylacetate | cytosol | 3.1.1.45 | llu:AKJ09_01258 | -
4-carboxymethylenebut-2-en-4-olide lactonohydrolase | 2,5-Dichloro-carboxymethylenebut-2-en-4-olide + H2O → 2,5-Dichloro-4-oxohex-2-enedioate + H+ | cytosol | 3.1.1.45 | llu:AKJ09_01258 | -
2,3,5-trichlorodienelactone lactonohydrolase | 2,3,5-Trichlorodienelactone + H2O → 2,3,5-Trichloromaleylacetate + H+ | cytosol | 3.1.1.45 | llu:AKJ09_01258 | -
Protoanemonin lactonohydrolase | Protoanemonin + H2O ⇌ cis-Acetylacrylate + H+ | cytosol | 3.1.1.45 | llu:AKJ09_01258 | -
Chloroacetic acid halidohydrolase | H2O + Chloroacetic acid ⇌ H+ + Cl- + Glycolate | cytosol | 3.8.1.2, 3.8.1.3 | lte:JMUB4039_1717 or cbi:CLJ_B1070 | -

Genes: llu:AKJ09_01258, lte:JMUB4039_1717, cbi:CLJ_B1070